iCbes, Genome-scale metabolic model of Cladicellulosiruptor bescii (zhanglab/GEM-iCbes): "Cysteine and methionine metabolism"
Organism: an organism or community that the file does not name
21 reactions and 19 genes.

- Orthophosphate + Diphosphate + S-Adenosyl-L-methionine <-> H2O + ATP + L-Methionine in the cytosol. ATP:L-methionine S-adenosyltransferase (EC 2.5.1.6), encoded by Athe_0686.
- L-Homocysteine + 5-Methyltetrahydrofolate <-> L-Methionine + Tetrahydrofolate in the cytosol. 5-Methyltetrahydrofolate:L-homocysteine S-methyltransferase (EC 2.1.1.13), encoded by Athe_0324 or Athe_2582.
- L-Homocysteine + 5-Methyltetrahydropteroyltri-L-glutamate <-> L-Methionine + Tetrahydropteroyltri-L-glutamate in the cytosol. 5-Methyltetrahydropteroyltri-L-glutamate:L-homocysteine S-methyltransferase (EC 2.1.1.14), encoded by Athe_2549.
- S-Adenosyl-L-methionine + H+ -> CO2 + S-Adenosylmethioninamine in the cytosol. S-adenosyl-L-methionine carboxy-lyase [(5-deoxy-5-adenosyl)(3-aminopropyl)methylsulfonium-forming] (EC 4.1.1.50), encoded by Athe_2122.
- Putrescine + S-Adenosylmethioninamine <-> H+ + 5'-Methylthioadenosine + Spermidine in the cytosol. S-adenosylmethioninamine:putrescine 3-aminopropyltransferase (EC 2.5.1.16), encoded by Athe_1314.
- Orthophosphate + 5'-Methylthioadenosine <-> Adenine + S-Methyl-5-thio-D-ribose 1-phosphate in the cytosol. S-methyl-5'-thioadenosine:phosphate S-methyl-5-thio-alpha-D-ribosyl-transferase (EC 2.4.2.28), encoded by Athe_1782 or Athe_1361.
- S-Methyl-5-thio-D-ribose 1-phosphate <-> S-Methyl-5-thio-D-ribulose 1-phosphate in the cytosol. 5-Methylthio-5-deoxy-D-ribose-1-phosphate ketol-isomerase (EC 5.3.1.23), encoded by Athe_1360.
- Spermidine + S-Adenosylmethioninamine <-> H+ + 5'-Methylthioadenosine + Spermine in the cytosol. S-adenosylmethioninamine:spermidine 3-aminopropyltransferase (EC 2.5.1.16, 2.5.1.22), encoded by Athe_1314.
- H2O + 5'-Methylthioadenosine <-> Ammonia + 5'-S-Methyl-5'-thioinosine in the cytosol. S-methyl-5'-thioadenosine amidohydrolase (EC 3.5.4.31), encoded by Athe_0884.
- H2O + S-Adenosyl-L-homocysteine <-> L-Homocysteine + Adenosine in the cytosol. S-Adenosyl-L-homocysteine hydrolase (EC 3.3.1.1), encoded by Athe_0883.
- Hydrogen sulfide + O-Acetyl-L-homoserine <-> Acetate + H+ + L-Homocysteine in the cytosol. O-acetyl-L-homoserine:hydrogen sulfide S-(3-amino-3-carboxypropyl)transferase (EC 2.5.1.49), encoded by Athe_1124.
- H+ + Thiosulfate + O-Acetyl-L-serine <-> Acetate + 2 H+ + S-Sulfo-L-cysteine in the cytosol. O3-acetyl-L-serine acetate-lyase (adding hydrogen sulfide) (EC 2.5.1.47), encoded by Athe_1165 or Athe_1615.
- Acetyl-CoA + L-Serine <-> CoA + O-Acetyl-L-serine in the cytosol. acetyl-CoA:L-serine O-acetyltransferase (EC 2.3.1.30), encoded by Athe_2254.
- Hydrogen sulfide + O-Acetyl-L-serine -> Acetate + H+ + L-Cysteine in the cytosol. O3-acetyl-L-serine:hydrogen-sulfide 2-amino-2-carboxyethyltransferase (EC 2.5.1.47, 2.5.1.65), encoded by Athe_1165 or Athe_1615. PMID 25108266.
- 2-Oxoglutarate + L-Cysteine <-> L-Glutamate + Mercaptopyruvate in the cytosol. L-Cysteine:2-oxoglutarate aminotransferase (EC 2.6.1.1, 2.6.1.3), encoded by Athe_1414 and Athe_1128.
- 2-Oxoglutarate + L-Cysteine <-> Glutamate + Mercaptopyruvate in the cytosol. L-cysteine:2-oxoglutarate aminotransferase (EC 2.6.1.1), encoded by Athe_1414 and Athe_1128.
- L-Cysteine + O-Acetyl-L-homoserine -> Acetate + H+ + L-Cystathionine in the cytosol. O-Acetyl-L-homoserine succinate-lyase (adding cysteine) (EC 2.5.1.48), encoded by Athe_1190.
- L-Cysteine + O-Succinyl-L-homoserine -> Succinate + H+ + L-Cystathionine in the cytosol. O-Succinyl-L-homoserine succinate-lyase (adding cysteine) (EC 2.5.1.48), encoded by Athe_1190. PMID 25108266.
- H2O + O-Succinyl-L-homoserine -> Ammonia + Succinate + 2 H+ + 2-Oxobutanoate in the cytosol. O-Succinyl-L-homoserine succinate-lyase (deaminating (EC 2.5.1.48), encoded by Athe_1190.
- Hydrogen sulfide + O-Succinyl-L-homoserine -> Succinate + H+ + L-Homocysteine in the cytosol. O4-succinyl-L-homoserine:hydrogen sulfide S-(3-amino-3-carboxypropyl)transferase (EC 2.5.1.48, 2.5.1.-), encoded by Athe_1190. PMID 25108266.
- Acetyl-CoA + L-Homoserine <-> CoA + O-Acetyl-L-homoserine in the cytosol. Acetyl-CoA:L-homoserine O-acetyltransferase (EC 2.3.1.31), encoded by Athe_1125.

Genes: Athe_0686, Athe_2122, Athe_0883, Athe_2254, Athe_1414, Athe_1128, Athe_1165, Athe_1615, Athe_0324, Athe_2582, Athe_1190, Athe_1124, Athe_1782, Athe_1361, Athe_1125, Athe_1314, Athe_2549, Athe_1360, Athe_0884